NT5048 (franciscozorrilla/melanie_screen_GEMs): Fatty Acid Metabolism
Organism: an organism or community that the file does not name
9 reactions.
The model file names no subsystems; reactions are grouped by the subsystem or pathway that their identifiers have in BiGG, VMH, KEGG or MetaCyc, so a group may be only a fragment of its pathway.

1. Fatty acid oxidation (tetradecanoate)
   ATP + 7 CoA + 6 FAD + 6 H2O + 6 NAD+ + Tetradecanoate (n-C14:0) -> 7 Acetyl-CoA + AMP + 6 FADH2 + 6 H+ + 6 NADH + Diphosphate  (cytosol)

2. Fatty acid synthase  n C80   lumped reaction, EC 2.3.1.85
   Acetyl-CoA + 8 H+ + 3 Malonyl-CoA + 6 NADPH -> 3 CO2 + 4 CoA + 2 H2O + 6 NADP+ + Octanoate (n-C8:0)  (cytosol)

3. FAO10
   ATP + 9 CoA + 7 FAD + 8 H2O + 8 NAD+ + Octadecenoate (n-C18:1) -> 9 Acetyl-CoA + AMP + 7 FADH2 + 8 H+ + 8 NADH + Diphosphate  (cytosol)

4. FAO11
   ATP + 8 CoA + 6 FAD + 7 H2O + Hexadecenoate (n-C16:1) + 7 NAD+ -> 8 Acetyl-CoA + AMP + 6 FADH2 + 7 H+ + 7 NADH + Diphosphate  (cytosol)

5. PLIPA1E160, EC 3.1.1.32
   H2O + Phosphatidylethanolamine (dihexadecanoyl, n-C16:0) -> 2-Acyl-sn-glycero-3-phosphoethanolamine (n-C16:0) + H+ + Hexadecanoate (n-C16:0)  (cytosol)

6. Fatty acid oxidation (n-C16:0)
   ATP + 8 CoA + 7 FAD + 7 H2O + Hexadecanoate (n-C16:0) + 7 NAD+ -> 8 Acetyl-CoA + AMP + 7 FADH2 + 7 H+ + 7 NADH + Diphosphate  (cytosol)

7. PLIPA1E180, EC 3.1.1.32
   H2O + Phosphatidylethanolamine (dioctadecanoyl, n-C18:0) -> 2-Acyl-sn-glycero-3-phosphoethanolamine (n-C18:0) + H+ + Octadecanoate (n-C18:0)  (cytosol)

8. Fatty acid oxidation (octadecanoate)
   ATP + 9 CoA + 8 FAD + 8 H2O + 8 NAD+ + Octadecanoate (n-C18:0) -> 9 Acetyl-CoA + AMP + 8 FADH2 + 8 H+ + 8 NADH + Diphosphate  (cytosol)

9. FAS200
   3 H+ + Malonyl-CoA + 2 NADPH + Octadecanoate (n-C18:0) -> CO2 + CoA + H2O + 2 NADP+ + Arachidic acid  (cytosol)